One subsystem of R. opacus model A (LBLQMM/RhodococcusGSM), a genome-scale metabolic model of an organism or community that the file does not name: 4 reactions and 1 gene.
The model file names no subsystems; reactions are grouped by the subsystem or pathway that their identifiers have in BiGG, VMH, KEGG or MetaCyc, so a group may be only a fragment of its pathway.

1. Alpha-glucuronidase, de-branching xylan
   H2O + Xylan (4 backbone units, 1 glcur side chain) <-> D-Glucuronate + Xylotetraose  (cytosol)

2. Exo-xylosidase
   3 H2O + Xylotetraose <-> 4 D-Xylose  (cytosol)
   Genes: WP_005250470.1

3. Exo-xylosidase
   2 H2O + Xylotriose <-> 3 D-Xylose  (cytosol)
   Genes: WP_005250470.1

4. Exo-xylosidase
   H2O + Xylobiose <-> 2 D-Xylose  (cytosol)
   Genes: WP_005250470.1

Subsystem: Xylan Metabolism